Organism: Bos taurus
Category: Metabolic

Description:
A triglyceride (TG, triacylglycerol, TAG, or triacylglyceride) is an ester derived from glycerol and three fatty acids. Triglycerides are the main constituents of body fat in humans and other animals, as well as vegetable fat. They are also present in the blood to enable the bidirectional transference of adipose fat and blood glucose from the liver, and are a major component of human skin oils (Wikipedia). De novo biosynthesis of triglycerides is also known as the phosphatidic acid pathway, and it is mainly associated with the liver and adipose tissue. All membrane-localized enzymes are coloured dark green in the image. First, dihydroxyacetone phosphate (or glycerone phosphate) from glycolysis is used by the cytosolic enzyme glycerol-3-phosphate dehydrogenase [NAD(+)] to synthesize sn-glycerol 3-phosphate. Second, the mitochondrial outer membrane enzyme glycerol-3-phosphate acyltransferase esterifies an acyl-group to the sn-1 position of sn-glycerol 3-phosphate to form 1-acyl-sn-glycerol 3-phosphate (lysophosphatidic acid or LPA). The next three steps are localized to the endoplasmic reticulum membrane. The enzyme 1-acyl-sn-glycerol-3-phosphate acyltransferase converts LPA into phosphatidic acid (1,2-diacyl-sn-glycerol 3-phosphate) by esterifying an acyl-group to the sn-2 position of the glycerol backbone. Next, magnesium-dependent phosphatidate phosphatase catalyzes the conversion of phosphatidic acid into diacylglycerol. Last, the enzyme diacylglycerol O-acyltransferase synthesizes triacylglycerol from diacylglycerol and a fatty acyl-CoA.

Reactions and transport:
1. NADH + Dihydroxyacetone phosphate + Hydrogen Ion => NAD + Glycerol 3-phosphate; enzyme: Glycerol-3-phosphate dehydrogenase [NAD(+)], cytoplasmic (GPD1)
2. Docosanoyl-CoA + Glycerol 3-phosphate => Coenzyme A + LPA(22:0/0:0); enzyme: Dihydroxyacetone phosphate acyltransferase (GNPAT)
3. Transport: LPA(22:0/0:0) [Mitochondrial Outer Membrane] => LPA(22:0/0:0) [Endoplasmic Reticulum Membrane]
4. Stearoyl-CoA + LPA(22:0/0:0) => Coenzyme A + PA(22:0/18:0); enzyme: 1-acyl-sn-glycerol-3-phosphate acyltransferase alpha (AGPAT1)
5. Water + PA(22:0/18:0) => DG(22:0/18:0/0:0) + Phosphate; enzyme: Lipin 1 (LPIN1)
6. Isononadecanoyl-CoA + DG(22:0/18:0/0:0) => Coenzyme A + TG(22:0/18:0/i-19:0); enzyme: Diacylglycerol O-acyltransferase 1 (DGAT1)

Linked pathways:
Glycolysis via Dihydroxyacetone phosphate

Proteins:
Glycerol-3-phosphate dehydrogenase [NAD(+)], cytoplasmic (GPD1, Q5EA88); Dihydroxyacetone phosphate acyltransferase (GNPAT, A4IF87); Lipin 1 (LPIN1, E1BPE8); Diacylglycerol O-acyltransferase 1 (DGAT1, Q8MK44); 1-acyl-sn-glycerol-3-phosphate acyltransferase alpha (AGPAT1, Q95JH2)

Metabolites:
Coenzyme A; DG(22:0/18:0/0:0); Dihydroxyacetone phosphate; Docosanoyl-CoA; Glycerol 3-phosphate; Hydrogen Ion; Isononadecanoyl-CoA; LPA(22:0/0:0); NAD; NADH; PA(22:0/18:0); Phosphate; Stearoyl-CoA; TG(22:0/18:0/i-19:0); Water

Pathway: De Novo Triacylglycerol Biosynthesis TG(22:0/18:0/i-19:0) (SMP0109874, PW110917)